SRR9220803.asm1 (Gibbons-Lab/2021_microbiome_course_data): Transport, extracellular
Organism: an organism or community that the file does not name
45 reactions and 27 genes.
The model file names no subsystems; reactions are grouped by the subsystem or pathway that their identifiers have in BiGG, VMH, KEGG or MetaCyc, so a group may be only a fragment of its pathway.

reaction | equation | compartment | EC | gene rule | PMID
Assumed Passive Diffusion into Extracellular Space | (R)-Propane-1,2-diol [cytosol] <=> (R)-Propane-1,2-diol [extracellular space] | several | - | - | -
L arabinitol transport via passive diffusion | L Arabinitol [extracellular space] <=> L Arabinitol [cytosol] | several | - | - | -
4 aminobutyrate reversible transport in via proton symport | 4-Aminobutanoate [extracellular space] + H+ [extracellular space] => 4-Aminobutanoate [cytosol] + H+ [cytosol] | several | - | k141_10_131 | -
Acetaldehyde reversible transport | Acetaldehyde [extracellular space] <=> Acetaldehyde [cytosol] | several | - | none (spontaneous) | -
N-acetyl-D-mannosamine transport via PTS | N-Acetyl-D-mannosamine [extracellular space] + Phosphoenolpyruvate [cytosol] => N-Acetyl-D-mannosamine 6-phosphate [cytosol] + Pyruvate [cytosol] | several | - | k141_27_8 | -
N-acetylneuraminate proton symport | N-Acetylneuraminate [extracellular space] + H+ [extracellular space] => N-Acetylneuraminate [cytosol] + H+ [cytosol] | several | - | k141_19_6 | -
2 oxoglutarate reversible transport via symport | 2-Oxoglutarate [extracellular space] + H+ [extracellular space] => 2-Oxoglutarate [cytosol] + H+ [cytosol] | several | - | k141_15_424 or k141_27_154 | -
L alanine reversible transport via proton symport | L-Alanine [extracellular space] + H+ [extracellular space] => L-Alanine [cytosol] + H+ [cytosol] | several | - | k141_19_91 | -
Alanine-Sodium symporter | L-Alanine [extracellular space] + Sodium [extracellular space] => L-Alanine [cytosol] + Sodium [cytosol] | several | - | k141_15_519 or k141_19_91 | -
L arganine reversible transport via proton symport | L-Arginine [extracellular space] + H+ [extracellular space] => L-Arginine [cytosol] + H+ [cytosol] | several | - | k141_10_131 or k141_15_519 | -
ARGtiDF | L-Arginine [extracellular space] <=> L-Arginine [cytosol] | several | - | k141_15_519 or k141_27_135 | -
Benzoate transport (diffusion) | Benzoate [extracellular space] <=> Benzoate [cytosol] | several | - | none (spontaneous) | -
CO2 transporter via diffusion | CO2 [extracellular space] <=> CO2 [cytosol] | several | - | none (spontaneous) | -
Deoxyribose transport via ABC system | ATP [cytosol] + Deoxyribose [extracellular space] + H2O [cytosol] => ADP [cytosol] + Deoxyribose [cytosol] + H+ [cytosol] + Phosphate [cytosol] | several | - | k141_15_403 and k141_15_405 and k141_15_406 | -
Ethanolamine transport via diffusion  extracellular | Ethanolamine [extracellular space] <=> Ethanolamine [cytosol] | several | - | - | -
Iron  II  transport | Fe2+ [extracellular space] => Fe2+ [cytosol] | several | - | k141_15_167 or k141_15_374 | -
Glycoaldehydye reversible transport | Glycolaldehyde [extracellular space] <=> Glycolaldehyde [cytosol] | several | - | - | -
Glyceraldehyde facilitated diffusion | D-Glyceraldehyde [extracellular space] <=> D-Glyceraldehyde [cytosol] | several | - | k141_10_20 | -
Glycolate transport via diffusion | Glycolate [extracellular space] <=> Glycolate [cytosol] | several | - | - | -
Glycerol transport via channel | Glycerol [cytosol] <=> Glycerol [extracellular space] | several | - | k141_10_20 | -
Glycine reversible transport via proton symport | Glycine [extracellular space] + H+ [extracellular space] => Glycine [cytosol] + H+ [cytosol] | several | - | k141_0_3 or k141_19_91 | -
Guanine reversible transport via proton symport | Guanine [extracellular space] + H+ [extracellular space] => Guanine [cytosol] + H+ [cytosol] | several | - | k141_27_121 | -
H2O transport via diffusion | H2O [extracellular space] <=> H2O [cytosol] | several | - | k141_10_20 (can also be spontaneous) | -
Hypoxanthine reversible transport via proton symport | H+ [extracellular space] + Hypoxanthine [extracellular space] => H+ [cytosol] + Hypoxanthine [cytosol] | several | - | k141_27_121 | -
Potassium reversible transport  via proton symport | H+ [extracellular space] + Potassium [extracellular space] => H+ [cytosol] + Potassium [cytosol] | several | - | k141_12_27 or k141_12_28 | -
L lysine reversible transport via proton symport | H+ [extracellular space] + L-Lysine [extracellular space] => H+ [cytosol] + L-Lysine [cytosol] | several | - | k141_10_131 | -
LYStiDF | L-Lysine [extracellular space] <=> L-Lysine [cytosol] | several | - | k141_10_131 or k141_15_519 or k141_27_135 | -
Maltotetraose transport via ABC system | ATP [cytosol] + H2O [cytosol] + Maltotetraose [extracellular space] => ADP [cytosol] + H+ [cytosol] + Maltotetraose [cytosol] + Phosphate [cytosol] | several | 3.6.3 | k141_23_37 | -
Maltose transport in via proton symport | H+ [extracellular space] + Maltose [extracellular space] => H+ [cytosol] + Maltose [cytosol] | several | - | k141_19_6 | -
D mannose transport in via proton symport | H+ [extracellular space] + D-Mannose [extracellular space] => H+ [cytosol] + D-Mannose [cytosol] | several | - | k141_19_6 | -
Sodium proton antiporter  HNA is 11 | H+ [extracellular space] + Sodium [cytosol] => H+ [cytosol] + Sodium [extracellular space] | several | - | k141_0_1 or k141_15_397 or k141_21_11 | -
Ammonia reversible transport | Ammonium [extracellular space] <=> Ammonium [cytosol] | several | - | k141_19_62 | -
NMN permease | NMN [extracellular space] => NMN [cytosol] | several | - | - | -
Octadecenoate  n C181  transport in via uniport | Octadecenoate (n-C18:1) [extracellular space] <=> Octadecenoate (n-C18:1) [cytosol] | several | - | - | -
Ornithine transport via diffusion | Ornithine [extracellular space] <=> Ornithine [cytosol] | several | - | k141_15_519 or k141_27_135 | -
Orntithine reversible transport in via proton symport | H+ [extracellular space] + Ornithine [extracellular space] => H+ [cytosol] + Ornithine [cytosol] | several | - | k141_10_131 | -
Heme transport | Protoheme [extracellular space] <=> Protoheme [cytosol] | several | - | - | -
L proline reversible transport via proton symport | H+ [extracellular space] + L-Proline [extracellular space] => H+ [cytosol] + L-Proline [cytosol] | several | - | k141_0_3 or k141_0_56 or k141_15_424 | -
Na+/Proline-L symporter | Sodium [extracellular space] + L-Proline [extracellular space] => Sodium [cytosol] + L-Proline [cytosol] | several | - | k141_0_56 | -
Pyruvate transport in via proton symport | H+ [extracellular space] + Pyruvate [extracellular space] => H+ [cytosol] + Pyruvate [cytosol] | several | - | k141_16_8 | -
Spermidine transport in via proton antiport | H+ [extracellular space] + Spermidine [cytosol] => H+ [cytosol] + Spermidine [extracellular space] | several | - | - | -
Sucrose transport in via proton symport | H+ [extracellular space] + Sucrose [extracellular space] => H+ [cytosol] + Sucrose [cytosol] | several | - | k141_19_6 | -
Uracil transport via facilated diffusion | Uracil [extracellular space] <=> Uracil [cytosol] | several | - | k141_15_364 | -
Urea transport via facilitate diffusion | Urea [extracellular space] <=> Urea [cytosol] | several | - | k141_10_20 | -
D xylose reversible transport | D-Xylose [extracellular space] <=> D-Xylose [cytosol] | several | - | k141_27_219 | -

Genes: k141_10_131, k141_27_8, k141_19_6, k141_15_424, k141_27_154, k141_19_91, k141_15_519, k141_27_135, k141_15_403, k141_15_405, k141_15_406, k141_15_167, k141_15_374, k141_10_20, k141_0_3, k141_27_121, k141_12_27, k141_12_28, k141_23_37, k141_0_1, k141_15_397, k141_21_11, k141_19_62, k141_0_56, k141_16_8, k141_15_364, k141_27_219